SRR9206217.asm1 (Gibbons-Lab/2021_microbiome_course_data): Cofactor and Prosthetic Group Metabolism
Organism: an organism or community that the file does not name
19 reactions and 21 genes.
The model file names no subsystems; reactions are grouped by the subsystem or pathway that their identifiers have in BiGG, VMH, KEGG or MetaCyc, so a group may be only a fragment of its pathway.

reaction | equation | compartment | EC | gene rule | PMID
Alkaline phosphatase (Dihydroneopterin) | 2-Amino-4-hydroxy-6-(erythro-1,2,3-trihydroxypropyl)dihydropteridine triphosphate + 3 H2O => Dihydroneopterin + 2 H+ + 3 Phosphate | cytosol | - | k141_117_24 | -
GTP cyclohydrolase II | GTP + 3 H2O => 2 5 Diamino 6 hydroxy 4 5 phosphoribosylamino pyrimidine + Formate + 2 H+ + Diphosphate | cytosol | - | k141_36_32 | -
ATP:GTP 3'-diphosphotransferase | ATP + GTP => AMP + Guanosine 3'-diphosphate 5'-triphosphate + H+ | cytosol | 2.7.6.5 | k141_61_28 | -
Nicotinamide ribonucleotide phosphohydrolase | H2O + NMN => Phosphate + N Ribosylnicotinamide | cytosol | - | k141_41_86 | -
Purine-nucleoside phosphorylase | Phosphate + N Ribosylnicotinamide <=> Nicotinamide + Alpha-D-Ribose 1-phosphate + H+ | cytosol | - | k141_104_65 | -
Nucleotide phosphatase | Nicotinate D-ribonucleoside + Phosphate <=> Nicotinate + Alpha-D-Ribose 1-phosphate + H+ | cytosol | - | k141_104_65 | -
Pantothenate synthase | Beta-Alanine + ATP + (R)-Pantoate => AMP + (R)-Pantothenate + Diphosphate + H+ | cytosol | - | k141_50_5 | -
Phosphopantothenate-cysteine ligase | D-4'-Phosphopantothenate + CTP + L-Cysteine => N-((R)-4-Phosphopantothenoyl)-L-cysteine + CMP + Diphosphate + H+ | cytosol | - | k141_129_16 | -
Riboflavin synthase | 4-(1-D-Ribitylamino)-5-aminouracil + 3,4-dihydroxy-2-butanone 4-phosphate => 6,7-Dimethyl-8-(1-D-ribityl)lumazine + 2 H2O + Phosphate | cytosol | - | k141_41_39 | -
Staphyloferrin A Mediated Iron Acquisition | Fe2+ + Staphyloferrin A <=> Iron bound extracellular staphyloferrin A | extracellular space | - | k141_140_7 | -
Staphyloferrin B Mediated Iron Acquisition | Fe2+ + Staphyloferrin B <=> Iron bound extracellular staphyloferrin B | extracellular space | - | k141_140_7 | -
Superoxide dismutase | 2 Superoxide anion + 2 H+ => Hydrogen peroxide + O2 | cytosol | - | k141_77_20 | -
Hydrogen peroxide reductase (thioredoxin) | Hydrogen peroxide + Reduced thioredoxin => 2 H2O + Oxidized thioredoxin | cytosol | 1.11.1.15, 1.11.1.16 | k141_104_52 or k141_36_24 or k141_68_21 or (k141_104_52 and k141_36_24) or (k141_104_52 and k141_61_25) or (k141_104_52 and k141_68_21) or (k141_56_21 and k141_68_21) or (k141_104_52 and k141_68_20 and k141_68_21) | -
O-succinylbenzoate-CoA ligase | ATP + CoA + O-Succinylbenzoate => AMP + Diphosphate + O-Succinylbenzoyl-CoA | cytosol | - | - | -
Glycine-cleavage complex | GcvH N6-(lipoyl)lysine + Glycine + H+ => CO2 + S-Aminomethyldihydrolipoylprotein (gcvH) | cytosol | - | k141_129_8 and k141_41_84 | -
Glycine cleavage complex | S-Aminomethyldihydrolipoylprotein (gcvH) + 5,6,7,8-Tetrahydrofolate => Dihydrolipolprotein (gcvH) + 5,10-Methylenetetrahydrofolate + Ammonium | cytosol | - | k141_129_8 and k141_139_38 | -
Glycine-cleavage complex | Dihydrolipolprotein (gcvH) + NAD+ <=> GcvH N6-(lipoyl)lysine + H+ + NADH | cytosol | - | k141_129_8 and k141_36_6 | -
GcvH-L complex ADP ribosylation | N-Lipoyl gcvh-L protein + NAD+ => N-Lipoyl ADP-ribose gcvh-L protein + Nicotinamide | cytosol | - | k141_101_133 | -
GcvH-L complex reverse ADP ribosylation | N-Lipoyl ADP-ribose gcvh-L protein + H2O => ADPribose + N-Lipoyl gcvh-L protein + H+ | cytosol | - | - | -

Genes: k141_117_24, k141_129_8, k141_41_84, k141_139_38, k141_36_6, k141_101_133, k141_36_32, k141_61_28, k141_41_86, k141_104_65, k141_50_5, k141_129_16, k141_41_39, k141_140_7, k141_77_20, k141_104_52, k141_36_24, k141_68_21, k141_61_25, k141_56_21, k141_68_20